Tyrosine metabolism in Gardnerella vaginalis
Subsystem of 2702.514 (emmamglass/ProbioticsAndWomensHealth), a genome-scale metabolic model of Gardnerella vaginalis. It holds 6 reactions and 5 genes.
The model file names no subsystems; reactions are grouped by the subsystem or pathway that their identifiers have in BiGG, VMH, KEGG or MetaCyc, so a group may be only a fragment of its pathway.
The model names genes by KEGG entries, such as mtv:RVBD_0781. These are probably homologs, not this organism's own genes.

1. 3,4-Dihydroxy-L-Phenylalanine:Oxygen 4,5-Oxidoreductase (Recyclizing), EC 1.13.11.-, 1.13.11.29
   O2 + L-Dopa -> 4-(L-Alanin-3-yl)-2-hydroxy-cis,cis-muconate 6-semialdehyde + H+  (cytosol)
   Genes: mtv:RVBD_0781

2. 3,4-Dihydroxyphenylglycolaldehyde Reductase, EC 1.1.1.1
   3,4-Dihydroxymandelaldehyde + NADH + H+ <-> 3,4-Dihydroxyphenylethyleneglycol + NAD  (cytosol)
   Genes: gvg:HMPREF0421_21285 or gvg:HMPREF0421_20841

3. 3-(4-Hydroxyphenyl)pyruvate keto-enol-isomerase, EC 5.3.2.1
   p-hydroxyphenylpyruvate -> 4-Hydroxy-enol-phenylpyruvate  (cytosol)
   Genes: sye:Syncc9902_1470

4. 5-Oxopent-3-ene-1,2,5-tricarboxylate carboxy-lyase, EC 4.1.1.68
   5-Carboxy-2-oxohept-3-enedioate + H+ -> 2-Hydroxyhepta-2,4-dienedioate + CO2  (cytosol)
   Genes: aad:TC41_0457

5. rxn02885, EC 5.3.2.M1, 5.3.3.-
   2-Oxohept-3-enedioate <-> 2-Hydroxyhepta-2,4-dienedioate  (cytosol)
   Genes: aad:TC41_0457

6. 4-Hydroxyphenylpyruvate:oxygen oxidoreductase (decarboxylating), EC 1.2.3.13
   2 p-hydroxyphenylpyruvate + O2 -> 2 4-Hydroxyphenylacetate + 2 CO2  (cytosol)

Genes: mtv:RVBD_0781, gvg:HMPREF0421_21285, gvg:HMPREF0421_20841, sye:Syncc9902_1470, aad:TC41_0457